Arabidopsis_thaliana_SEED_model (jordandowell/MetabolicConstraintCobra): C4 photosynthetic carbon assimilation cycle, PEPCK type
Organism: Arabidopsis thaliana
3 reactions.
The model file names no subsystems; reactions are grouped by the subsystem or pathway that their identifiers have in BiGG, VMH, KEGG or MetaCyc, so a group may be only a fragment of its pathway.

- Phosphoenolpyruvate [stroma_0] <-> Phosphoenolpyruvate [cytosol_0]. transport of PEP d0, encoded by unknown gene.
- Phosphoenolpyruvate [mitochondria_0] <-> Phosphoenolpyruvate [cytosol_0]. transport of PEP m0, encoded by unknown gene.
- Phosphoenolpyruvate [peroxisome_0] <-> Phosphoenolpyruvate [cytosol_0]. transport of PEP x0, encoded by unknown gene.